One subsystem of AGORA2 Escherichia coli 99 0741, a genome-scale metabolic model of Escherichia coli 99 0741, version 2.01: 15 reactions and 22 genes.

- 5-amino-1-(5-phospho-D-ribosyl)imidazole + H2O → 4-Amino-5-hydroxymethyl-2-methylpyrimidine + glycolaldehyde + 0.5 O2 + phosphate in the cytosol. 4-amino-5-hydroxymethyl-2-methylpyrimidine synthetase, encoded by EC970259_RS19185. MetaNetX MNXR80464.
- 4-Amino-5-hydroxymethyl-2-methylpyrimidine + ATP → 4-Amino-2-methyl-5-phosphomethylpyrimidine + ADP + H+ in the cytosol. hydroxymethylpyrimidine kinase (ATP) (EC 2.7.1.49), encoded by EC970259_RS22635. MetaNetX MNXR2985.
- 4-Amino-2-methyl-5-phosphomethylpyrimidine + ATP → 2-Methyl-4-amino-5-hydroxymethylpyrimidine diphosphate + ADP in the cytosol. phosphomethylpyrimidine kinase (EC 2.7.4.7), encoded by 869678.4.579_18.peg. MetaNetX MNXR69768.
- 2-Methyl-4-amino-5-hydroxymethylpyrimidine diphosphate + 4-Methyl-5-(2-phosphoethyl)-thiazole + H+ → Diphosphate + Thiamin monophosphate in the cytosol. thiamine-phosphate diphosphorylase (EC 2.5.1.3), encoded by EC970259_RS19180. MetaNetX MNXR55960.
- H2O + Thiamin monophosphate → phosphate + Thiamin in the cytosol. Thiamin Phosphatase (EC 3.1.3.1, 3.1.3.100, 3.1.3.2), no gene assigned. KEGG R02135; MetaNetX MNXR104823.
- ATP + Thiamin → ADP + H+ + Thiamin monophosphate in the cytosol. thiamine kinase (EC 2.7.1.89), encoded by WP_001116551.1 or EC970259_RS24440.
- ATP + Thiamin monophosphate → ADP + Thiamine diphosphate in the cytosol. thiamine-phosphate kinase (EC 2.7.4.16), encoded by EC970259_RS02970 or WP_000742089.1.
- 2-Methyl-4-amino-5-hydroxymethylpyrimidine diphosphate + 4-Methyl-5-[2-(phosphonooxy)ethyl]-1,3-thiazole-2-carboxylate + 2 H+ ⇌ CO2 + Diphosphate + Thiamin monophosphate in the cytosol. Thiamine-phosphate diphosphorylase, encoded by 869678.4.1326_5.peg.
- H2O + Thiamin → 4-Amino-5-hydroxymethyl-2-methylpyrimidine + 4-Methyl-5-(2-hydroxyethyl)-thiazole + H+ in the cytosol. thiaminase (EC 3.5.99.2), encoded by WP_001237072.1 or EC970259_RS05875 or WP_000766900.1. MetaNetX MNXR5106.
- 4-Methyl-5-(2-hydroxyethyl)-thiazole + ATP → 4-Methyl-5-(2-phosphoethyl)-thiazole + ADP + H+ in the cytosol. hydroxyethylthiazole kinase (EC 2.7.1.50), encoded by WP_001195601.1 or EC970259_RS22640. MetaNetX MNXR2946.
- 5-amino-1-(5-phospho-D-ribosyl)imidazole + H2O + NAD+ → 4-Amino-2-methyl-5-phosphomethylpyrimidine + 2 Formate + 3 H+ + NADH in the cytosol. 4-amino-2-methyl-5-phosphomethylpyrimidine synthetase, no gene assigned. MetaNetX MNXR68362.
- 5-amino-1-(5-phospho-D-ribosyl)imidazole + S-Adenosyl-L-methionine → 4-Amino-2-methyl-5-phosphomethylpyrimidine + carbon monoxide + 5-Deoxyadenosine + Formate + 2 H+ + L-methionine in the cytosol. 4-amino-2-methyl-5-phosphomethylpyrimidine synthetase, encoded by 869678.4.1325_16.peg.
- Adenylyl-[ThiS protein] + S-sulfanylcysteine-[IscS protein] + NADPH ⇌ AMP + HS-[IscS protein] + NADP+ + Thiocarboxy-[ThiS protein] in the cytosol. tRNA uracil 4-sulfurtransferase, encoded by 869678.4.4858_21.peg.
- 1-deoxy-D-xylulose 5-phosphate + Iminoglycine + Thiocarboxy-[ThiS protein] ⇌ 2-[(2R,5Z)-2-Carboxy-4-methylthiazol-5(2H)-ylidene]ethyl phosphate + 2 H2O + H+ + [ThiS protein] in the cytosol. Thiazole synthase, encoded by 869678.4.1329.peg.
- ATP + L-cysteine + 1-deoxy-D-xylulose 5-phosphate + L-tyrosine → 4-Hydroxy-benzyl alcohol + 4-Methyl-5-(2-phosphoethyl)-thiazole + L-alanine + AMP + CO2 + H2O + H+ + Diphosphate in the cytosol. thiazole phosphate synthesis, encoded by WP_000144602.1 and unknown genes and EC970259_RS19175 and (WP_001166230.1 or EC970259_RS19170) and EC970259_RS19165. MetaNetX MNXR69971.

Genes: EC970259_RS19185, 869678.4.1325_16.peg, 869678.4.1329.peg, WP_001195601.1, EC970259_RS22640, EC970259_RS22635, 869678.4.579_18.peg, 869678.4.4858_21.peg, WP_000144602.1, EC970259_RS19175, WP_001166230.1, EC970259_RS19170, EC970259_RS19165, WP_001116551.1, EC970259_RS24440, WP_001237072.1, EC970259_RS05875, WP_000766900.1, EC970259_RS02970, WP_000742089.1, EC970259_RS19180, 869678.4.1326_5.peg

Subsystem: Thiamine metabolism